Lipopolysaccharide biosynthesis in Acinetobacter baumannii strain 470.1576
Subsystem of iCN718 strain model 470.1576, a genome-scale metabolic model of Acinetobacter baumannii strain 470.1576. It holds 13 reactions and 13 genes.

1. Arabinose-5-phosphate isomerase (A5PISO), EC 5.3.1.13
   D-Ribulose 5-phosphate ⇌ D-Arabinose 5-phosphate  (cytosol)
   Genes: ABAYE2492

2. 3-deoxy -D-manno-octulosonic -acid 8-phosphate synthase (KDOPS), EC 2.5.1.55
   D-Arabinose 5-phosphate + H2O + Phosphoenolpyruvate → 3-Deoxy-D-manno-octulosonate 8-phosphate + Phosphate  (cytosol)
   Genes: ABAYE1668

3. 3-deoxy-manno-octulosonate-8-phosphatase (KDOPP), EC 3.1.3.45
   H2O + 3-Deoxy-D-manno-octulosonate 8-phosphate → 3-Deoxy-D-manno-2-octulosonate + Phosphate  (cytosol)
   Genes: ABAYE2491

4. 3-deoxy-manno-octulosonate cytidylyltransferase (KDOCT2), EC 2.7.7.38
   CTP C9H12N3O14P3 + 3-Deoxy-D-manno-2-octulosonate → CMP-3-deoxy-D-manno-octulosonate + Diphosphate  (cytosol)
   Genes: ABAYE2076

5. 3-deoxy-D-manno-octulosonic acid transferase (MOAT), EC 2.4.99.12
   CMP-3-deoxy-D-manno-octulosonate + 2,3,2'3'-Tetrakis(beta-hydroxymyristoyl)-D-glucosaminyl-1,6-beta-D-glucosamine 1,4'-bisphosphate → CMP C9H12N3O8P + H+ + KDO-lipid IV(A)  (cytosol)
   Genes: ABAYE0175

6. 3-deoxy-D-manno-octulosonic acid transferase (MOAT2), EC 2.4.99.13
   CMP-3-deoxy-D-manno-octulosonate + KDO-lipid IV(A) → CMP C9H12N3O8P + H+ + KDO(2)-lipid IV(A)  (cytosol)
   Genes: ABAYE0175

7. UNGSA1
   Tetradecanoyl-ACP + UDP-N-acetyl-D-glucosamine → Acyl carrier protein + UDP-3-O-(3-hydroxytetradecanoyl)-N-acetylglucosamine  (cytosol)
   Genes: ABAYE1587

8. UDP-3-O-acetylglucosamine deacetylase (UHGADA), EC 3.5.1.108
   H2O + UDP-3-O-(3-hydroxytetradecanoyl)-N-acetylglucosamine → Acetate + UDP-3-O-(3-hydroxytetradecanoyl)-D-glucosamine  (cytosol)
   Genes: ABAYE0154

9. UNGSA2
   Tetradecanoyl-ACP + UDP-3-O-(3-hydroxytetradecanoyl)-D-glucosamine → Acyl carrier protein + H+ + UDP-2,3-bis(3-hydroxytetradecanoyl)glucosamine  (cytosol)
   Genes: ABAYE1585

10. Lipid A disaccaride synthase (LPADSS), EC 2.4.1.182
   2,3-Bis(3-hydroxytetradecanoyl)-beta-D-glucosaminyl 1-phosphate + UDP-2,3-bis(3-hydroxytetradecanoyl)glucosamine → H+ + Lipid A Disaccharide + UDP C9H11N2O12P2  (cytosol)
   Genes: ABAYE1983

11. Tetraacyldisaccharide 4'kinase (TDSK), EC 2.7.1.130
   ATP C10H12N5O13P3 + Lipid A Disaccharide → ADP C10H12N5O10P2 + H+ + 2,3,2'3'-Tetrakis(beta-hydroxymyristoyl)-D-glucosaminyl-1,6-beta-D-glucosamine 1,4'-bisphosphate  (cytosol)
   Genes: ABAYE2077

12. UDDH23
   H2O + UDP-2,3-bis(3-hydroxytetradecanoyl)glucosamine → H+ + 2,3-Bis(3-hydroxytetradecanoyl)-beta-D-glucosaminyl 1-phosphate + UMP C9H11N2O9P  (cytosol)
   Genes: ABAYE1453

13. LAULKD
   KDO2-(lauroyl)-lipid4 + Tetradecanoyl-ACP → Acyl carrier protein + KDO(2)-lipid IV(A)  (cytosol)
   Genes: ABAYE0885 or ABAYE3343

Genes: ABAYE0154, ABAYE1983, ABAYE2077, ABAYE0175, ABAYE2492, ABAYE1668, ABAYE2491, ABAYE2076, ABAYE1453, ABAYE1587, ABAYE1585, ABAYE0885, ABAYE3343